One subsystem of mergedModel (LewisLabUCSD/celegans_reconciliation), a genome-scale metabolic model of Caenorhabditis elegans: 6 reactions and 5 genes.

reaction | equation | compartment | EC | gene rule | PMID
D-mannose transport | ATP + D-Mannose => D-Mannose 6-phosphate + H+ + ADP | nucleus | 2.7.1.1, 2.7.1.7 | (hxk-2) or (hxk-3) or (hxk-1) | -
D-mannose transport | ATP + D-Mannose => D-Mannose 6-phosphate + H+ + ADP | mitochondrion | 2.7.1.1, 2.7.1.7 | hxk-2 | -
6-phosphofructo-2-kinase | D-Fructose 6-phosphate + ATP <=> D-Fructose 2,6-bisphosphate + 2 H+ + ADP | cytosol | - | (pfkb-1.1) or (pfkb-1.2) | -
6-phosphofructo-2-kinase | D-Fructose 6-phosphate + ATP <=> D-Fructose 2,6-bisphosphate + 2 H+ + ADP | nucleus | - | pfkb-1.2 | -
GDP-mannose mannosyl hydrolase | H2O + GDP-D-mannose <=> H+ + GDP + D-Mannose | cytosol | - | - | -
D-mannose transport | ATP + D-Mannose => D-Mannose 6-phosphate + H+ + ADP | cytosol | 2.7.1.1, 2.7.1.7 | (hxk-2) or (hxk-3) or (hxk-1) | -

Subsystem: fructose and mannose metabolism